EMBL GEMs Lactobacillus paracasei subsp paracasei JCM 8130: Sterol Biosynthesis
Organism: Lactobacillus paracasei subsp paracasei JCM 8130
6 reactions and 3 genes.
The model file names no subsystems; reactions are grouped by the subsystem or pathway that their identifiers have in BiGG, VMH, KEGG or MetaCyc, so a group may be only a fragment of its pathway.

1. Mevalonate kinase  atp (MEVK1), EC 2.7.1.36
   ATP + R Mevalonate => ADP + H+ + R 5 Phosphomevalonate  (cytosol)
   Genes: WP_003594553.1

2. Phosphomevalonate kinase (PMEVK), EC 2.7.4.2
   ATP + R 5 Phosphomevalonate => ADP + R 5 Diphosphomevalonate  (cytosol)
   Genes: WP_003564536.1

3. Diphosphomevalonate decarboxylase (DPMVD), EC 4.1.1.33
   ATP + R 5 Diphosphomevalonate => ADP + CO2 + Isopentenyl diphosphate + Phosphate  (cytosol)
   Genes: WP_003575170.1

4. Mevalonate kinase  ctp (MEVK2), EC 2.7.1.36
   CTP + R Mevalonate => CDP + H+ + R 5 Phosphomevalonate  (cytosol)
   Genes: WP_003594553.1

5. Mevalonate kinase  gtp (MEVK3), EC 2.7.1.36
   GTP + R Mevalonate => GDP + H+ + R 5 Phosphomevalonate  (cytosol)
   Genes: WP_003594553.1

6. Mevalonate kinase  utp (MEVK4), EC 2.7.1.36
   UTP + R Mevalonate => H+ + UDP + R 5 Phosphomevalonate  (cytosol)
   Genes: WP_003594553.1

Genes: WP_003575170.1, WP_003594553.1, WP_003564536.1